One subsystem of Path2Models BMID000000142441, a genome-scale metabolic model of Pseudomonas aeruginosa M18: 11 reactions and 19 genes.
The model assigns no subsystems; reactions are grouped by the KEGG pathway of their KEGG reaction, so a group may be only a fragment of its pathway. Arrows are two-way because the pipeline did not curate directions.

1. (5-Glutamyl)-peptide:amino-acid 5-glutamyltransferase, EC 2.3.2.2
   H2O + gamma-Glutamyl-beta-cyanoalanine ⇌ H(+) + 3-cyano-L-alaninate + L-glutamate  (intracellular)
   Genes: PAM18_0164 or PAM18_0359 or PAM18_3564

2. gamma-Glutamyl-beta-aminopropiononitrile amidohydrolase, EC 2.3.2.2
   H2O + gamma-glutamyl-beta-aminopropiononitrile ⇌ β-aminopropionitrile + L-glutamate  (intracellular)
   Genes: PAM18_0164 or PAM18_0359 or PAM18_3564

3. RXN-5341.c, EC 3.2.1.21
   H2O + linamarin ⇌ beta-D-glucose + 2-hydroxy-2-methylpropanenitrile  (intracellular)
   Genes: PAM18_3320

4. RXN-9674.c, EC 3.2.1.21
   beta-D-glucose + (2R)-2-hydroxy-2-methylbutanenitrile ⇌ lotaustralin + H2O  (intracellular)
   Genes: PAM18_3320

5. RXN-9588.c, EC 3.2.1.-, 3.2.1.21
   H2O + dhurrin ⇌ beta-D-glucose + (S)-4-hydroxymandelonitrile  (intracellular)
   Genes: PAM18_3320

6. glycine:acceptor oxidoreductase (cyanide-forming), EC 1.4.99.5
   CO(2) + 2 AH2 + hydrogen cyanide ⇌ glycine + 2 an oxidized electron acceptor  (intracellular)
   Genes: PAM18_2840 or PAM18_2841 or PAM18_2842

7. 5,10-Methylenetetrahydrofolate:glycine hydroxymethyltransferase, EC 2.1.2.1
   (6R)-5,10-methylenetetrahydrofolate + H2O + glycine ⇌ L-serine + (6S)-5,6,7,8-tetrahydrofolate  (intracellular)
   Genes: PAM18_2589 or PAM18_4696 or PAM18_5535 or PAM18_2591 or PAM18_5333

8. amygdalin beta-glucosidase, EC 3.2.1.117, 3.2.1.21
   H2O + (R)-amygdalin ⇌ (R)-prunasin + D-glucopyranose  (intracellular)
   Genes: PAM18_3320

9. (R)-Prunasin beta-D-glucohydrolase, EC 3.2.1.118, 3.2.1.21
   H2O + (R)-prunasin ⇌ mandelonitrile + D-glucopyranose  (intracellular)
   Genes: PAM18_3320

10. L-Asparagine amidohydrolase, EC 3.5.1.1, 3.5.1.38, 3.5.5.4
   NH4(+) + L-aspartate(1-) ⇌ L-asparagine zwitterion + H2O  (intracellular)
   Genes: PAM18_2787 or PAM18_3565 or PAM18_0053 or PAM18_1506 or PAM18_1817 or PAM18_2959 or PAM18_5109

11. L-aspartate:ammonia ligase (AMP-forming), EC 6.3.1.1, 6.3.5.4
   H(+) + diphosphate(3-) + AMP + L-asparagine zwitterion ⇌ NH4(+) + ATP + L-aspartate(1-)  (intracellular)
   Genes: PAM18_0053 or PAM18_1506 or PAM18_1817 or PAM18_2787 or PAM18_2959 or PAM18_3565 or PAM18_5109

Subsystem: Cyanoamino acid metabolism